# Fatty acid metabolism - Fusarium poae
KEGG pathway fpoa01212
Organism: Fusarium poae (Eukaryotes > Fungi > Ascomycetes > Sordariomycetes)
Genes are placed on KEGG's reference pathway by orthology. The organism may not use every step.
Class: Pathway map

Fatty acid biosynthesis, elongation (module M00083, complete in this genome):
1. Acetyl-[acyl-carrier protein] + Malonyl-[acyl-carrier protein] => Acetoacetyl-[acp]. Acetyl-[acyl-carrier protein] + Malonyl-[acyl-carrier protein] <=> Acetoacetyl-[acp] + CO2 + Acyl-carrier protein (R04355, EC 2.3.1.179, 2.3.1.86). Catalysed by fatty acid synthase subunit alpha, fungi type: FPOAC1_008362, FpAPS5 (FPOAC1_013747); 3-oxoacyl-[acyl-carrier-protein] synthase II: FPOAC1_011001.
2. Acetoacetyl-[acp] => (3R)-3-Hydroxybutanoyl-[acyl-carrier protein]. (3R)-3-Hydroxybutanoyl-[acyl-carrier protein] + NADP+ <=> Acetoacetyl-[acp] + NADPH + H+ (R04533, EC 1.1.1.100, 2.3.1.86, 1.1.1.-). Catalysed by 3-oxoacyl-[acyl-carrier protein] reductase: FPOAC1_003558, FPOAC1_005824, FPOAC1_006480, FPOAC1_009967, FPOAC1_010141, FPOAC1_012537; fatty acid synthase subunit alpha, fungi type: FPOAC1_008362, FpAPS5; carbonyl reductase 4 / 3-oxoacyl-[acyl-carrier protein] reductase beta subunit: FPOAC1_008994.
3. (3R)-3-Hydroxybutanoyl-[acyl-carrier protein] => But-2-enoyl-[acyl-carrier protein]. (3R)-3-Hydroxybutanoyl-[acyl-carrier protein] <=> But-2-enoyl-[acyl-carrier protein] + H2O (R04428, EC 2.3.1.86). Catalysed by fatty acid synthase subunit beta, fungi type: FPOAC1_008361.
4. But-2-enoyl-[acyl-carrier protein] => Butyryl-[acp]. Butyryl-[acp] + NADP+ <=> But-2-enoyl-[acyl-carrier protein] + NADPH + H+ (R04430, EC 2.3.1.86, 1.3.1.-). Catalysed by fatty acid synthase subunit beta, fungi type: FPOAC1_008361; mitochondrial enoyl-[acyl-carrier protein] reductase / trans-2-enoyl-CoA reductase: FPOAC1_004630.
5. Butyryl-[acp] + Malonyl-[acyl-carrier protein] => 3-Oxohexanoyl-[acp]. Butyryl-[acp] + Malonyl-[acyl-carrier protein] <=> 3-Oxohexanoyl-[acp] + CO2 + Acyl-carrier protein (R04952, EC 2.3.1.179, 2.3.1.86). Catalysed by fatty acid synthase subunit alpha, fungi type: FPOAC1_008362, FpAPS5; 3-oxoacyl-[acyl-carrier-protein] synthase II: FPOAC1_011001.
6. 3-Oxohexanoyl-[acp] => (3R)-3-Hydroxyhexanoyl-[acyl-carrier protein]. (3R)-3-Hydroxyhexanoyl-[acyl-carrier protein] + NADP+ <=> 3-Oxohexanoyl-[acp] + NADPH + H+ (R04953, EC 1.1.1.100, 2.3.1.86, 1.1.1.-). Catalysed by 3-oxoacyl-[acyl-carrier protein] reductase: FPOAC1_003558, FPOAC1_005824, FPOAC1_006480, FPOAC1_009967, FPOAC1_010141, FPOAC1_012537; fatty acid synthase subunit alpha, fungi type: FPOAC1_008362, FpAPS5; carbonyl reductase 4 / 3-oxoacyl-[acyl-carrier protein] reductase beta subunit: FPOAC1_008994.
7. (3R)-3-Hydroxyhexanoyl-[acyl-carrier protein] => trans-Hex-2-enoyl-[acp]. (3R)-3-Hydroxyhexanoyl-[acyl-carrier protein] <=> trans-Hex-2-enoyl-[acp] + H2O (R04954, EC 2.3.1.86). Catalysed by fatty acid synthase subunit beta, fungi type: FPOAC1_008361.
8. trans-Hex-2-enoyl-[acp] => Hexanoyl-[acp]. Hexanoyl-[acp] + NADP+ <=> trans-Hex-2-enoyl-[acp] + NADPH + H+ (R04956, EC 2.3.1.86, 1.3.1.-). Catalysed by fatty acid synthase subunit beta, fungi type: FPOAC1_008361; mitochondrial enoyl-[acyl-carrier protein] reductase / trans-2-enoyl-CoA reductase: FPOAC1_004630.
9. Hexanoyl-[acp] + Malonyl-[acyl-carrier protein] => 3-Oxooctanoyl-[acp]. Hexanoyl-[acp] + Malonyl-[acyl-carrier protein] <=> 3-Oxooctanoyl-[acp] + CO2 + Acyl-carrier protein (R04957, EC 2.3.1.179, 2.3.1.86). Catalysed by fatty acid synthase subunit alpha, fungi type: FPOAC1_008362, FpAPS5; 3-oxoacyl-[acyl-carrier-protein] synthase II: FPOAC1_011001.
10. 3-Oxooctanoyl-[acp] => (3R)-3-Hydroxyoctanoyl-[acyl-carrier protein]. (3R)-3-Hydroxyoctanoyl-[acyl-carrier protein] + NADP+ <=> 3-Oxooctanoyl-[acp] + NADPH + H+ (R04536, EC 1.1.1.100, 2.3.1.86, 1.1.1.-). Catalysed by 3-oxoacyl-[acyl-carrier protein] reductase: FPOAC1_003558, FPOAC1_005824, FPOAC1_006480, FPOAC1_009967, FPOAC1_010141, FPOAC1_012537; fatty acid synthase subunit alpha, fungi type: FPOAC1_008362, FpAPS5; carbonyl reductase 4 / 3-oxoacyl-[acyl-carrier protein] reductase beta subunit: FPOAC1_008994.
11. (3R)-3-Hydroxyoctanoyl-[acyl-carrier protein] => trans-Oct-2-enoyl-[acp]. (3R)-3-Hydroxyoctanoyl-[acyl-carrier protein] <=> trans-Oct-2-enoyl-[acp] + H2O (R04537, EC 2.3.1.86). Catalysed by fatty acid synthase subunit beta, fungi type: FPOAC1_008361.
12. trans-Oct-2-enoyl-[acp] => Octanoyl-[acp]. Octanoyl-[acp] + NADP+ <=> trans-Oct-2-enoyl-[acp] + NADPH + H+ (R04959, EC 2.3.1.86, 1.3.1.-). Catalysed by fatty acid synthase subunit beta, fungi type: FPOAC1_008361; mitochondrial enoyl-[acyl-carrier protein] reductase / trans-2-enoyl-CoA reductase: FPOAC1_004630.
13. Octanoyl-[acp] + Malonyl-[acyl-carrier protein] => 3-Oxodecanoyl-[acp]. Octanoyl-[acp] + Malonyl-[acyl-carrier protein] <=> 3-Oxodecanoyl-[acp] + CO2 + Acyl-carrier protein (R04960, EC 2.3.1.179, 2.3.1.86). Catalysed by fatty acid synthase subunit alpha, fungi type: FPOAC1_008362, FpAPS5; 3-oxoacyl-[acyl-carrier-protein] synthase II: FPOAC1_011001.
14. 3-Oxodecanoyl-[acp] => (3R)-3-Hydroxydecanoyl-[acyl-carrier protein]. (3R)-3-Hydroxydecanoyl-[acyl-carrier protein] + NADP+ <=> 3-Oxodecanoyl-[acp] + NADPH (R04534, EC 1.1.1.100, 2.3.1.86, 1.1.1.-). Catalysed by 3-oxoacyl-[acyl-carrier protein] reductase: FPOAC1_003558, FPOAC1_005824, FPOAC1_006480, FPOAC1_009967, FPOAC1_010141, FPOAC1_012537; fatty acid synthase subunit alpha, fungi type: FPOAC1_008362, FpAPS5; carbonyl reductase 4 / 3-oxoacyl-[acyl-carrier protein] reductase beta subunit: FPOAC1_008994.
15. (3R)-3-Hydroxydecanoyl-[acyl-carrier protein] => trans-Dec-2-enoyl-[acp]. (3R)-3-Hydroxydecanoyl-[acyl-carrier protein] <=> trans-Dec-2-enoyl-[acp] + H2O (R04535, EC 2.3.1.86). Catalysed by fatty acid synthase subunit beta, fungi type: FPOAC1_008361.
16. trans-Dec-2-enoyl-[acp] => Decanoyl-[acp]. Decanoyl-[acp] + NADP+ <=> trans-Dec-2-enoyl-[acp] + NADPH + H+ (R04962, EC 2.3.1.86, 1.3.1.-). Catalysed by fatty acid synthase subunit beta, fungi type: FPOAC1_008361; mitochondrial enoyl-[acyl-carrier protein] reductase / trans-2-enoyl-CoA reductase: FPOAC1_004630.
17. Decanoyl-[acp] + Malonyl-[acyl-carrier protein] => 3-Oxododecanoyl-[acp]. Decanoyl-[acp] + Malonyl-[acyl-carrier protein] <=> 3-Oxododecanoyl-[acp] + CO2 + Acyl-carrier protein (R04963, EC 2.3.1.179, 2.3.1.86). Catalysed by fatty acid synthase subunit alpha, fungi type: FPOAC1_008362, FpAPS5; 3-oxoacyl-[acyl-carrier-protein] synthase II: FPOAC1_011001.
18. 3-Oxododecanoyl-[acp] => (3R)-3-Hydroxydodecanoyl-[acyl-carrier protein]. (3R)-3-Hydroxydodecanoyl-[acyl-carrier protein] + NADP+ <=> 3-Oxododecanoyl-[acp] + NADPH + H+ (R04964, EC 1.1.1.100, 2.3.1.86, 1.1.1.-). Catalysed by 3-oxoacyl-[acyl-carrier protein] reductase: FPOAC1_003558, FPOAC1_005824, FPOAC1_006480, FPOAC1_009967, FPOAC1_010141, FPOAC1_012537; fatty acid synthase subunit alpha, fungi type: FPOAC1_008362, FpAPS5; carbonyl reductase 4 / 3-oxoacyl-[acyl-carrier protein] reductase beta subunit: FPOAC1_008994.
19. (3R)-3-Hydroxydodecanoyl-[acyl-carrier protein] => trans-Dodec-2-enoyl-[acp]. (3R)-3-Hydroxydodecanoyl-[acyl-carrier protein] <=> trans-Dodec-2-enoyl-[acp] + H2O (R04965, EC 2.3.1.86). Catalysed by fatty acid synthase subunit beta, fungi type: FPOAC1_008361.
20. trans-Dodec-2-enoyl-[acp] => Dodecanoyl-[acyl-carrier protein]. Dodecanoyl-[acyl-carrier protein] + NADP+ <=> trans-Dodec-2-enoyl-[acp] + NADPH + H+ (R04725, EC 2.3.1.86, 1.3.1.-). Catalysed by fatty acid synthase subunit beta, fungi type: FPOAC1_008361; mitochondrial enoyl-[acyl-carrier protein] reductase / trans-2-enoyl-CoA reductase: FPOAC1_004630.
21. Dodecanoyl-[acyl-carrier protein] + Malonyl-[acyl-carrier protein] => 3-Oxotetradecanoyl-[acp]. Dodecanoyl-[acyl-carrier protein] + Malonyl-[acyl-carrier protein] <=> 3-Oxotetradecanoyl-[acp] + CO2 + Acyl-carrier protein (R04726, EC 2.3.1.179, 2.3.1.86). Catalysed by fatty acid synthase subunit alpha, fungi type: FPOAC1_008362, FpAPS5; 3-oxoacyl-[acyl-carrier-protein] synthase II: FPOAC1_011001.
22. 3-Oxotetradecanoyl-[acp] => (3R)-3-Hydroxytetradecanoyl-[acyl-carrier protein]. (3R)-3-Hydroxytetradecanoyl-[acyl-carrier protein] + NADP+ <=> 3-Oxotetradecanoyl-[acp] + NADPH + H+ (R04566, EC 1.1.1.100, 2.3.1.86, 1.1.1.-). Catalysed by 3-oxoacyl-[acyl-carrier protein] reductase: FPOAC1_003558, FPOAC1_005824, FPOAC1_006480, FPOAC1_009967, FPOAC1_010141, FPOAC1_012537; fatty acid synthase subunit alpha, fungi type: FPOAC1_008362, FpAPS5; carbonyl reductase 4 / 3-oxoacyl-[acyl-carrier protein] reductase beta subunit: FPOAC1_008994.
23. (3R)-3-Hydroxytetradecanoyl-[acyl-carrier protein] => trans-Tetradec-2-enoyl-[acp]. (3R)-3-Hydroxytetradecanoyl-[acyl-carrier protein] <=> trans-Tetradec-2-enoyl-[acp] + H2O (R04568, EC 2.3.1.86). Catalysed by fatty acid synthase subunit beta, fungi type: FPOAC1_008361.
24. trans-Tetradec-2-enoyl-[acp] => Tetradecanoyl-[acp]. Tetradecanoyl-[acp] + NADP+ <=> trans-Tetradec-2-enoyl-[acp] + NADPH + H+ (R04967, EC 2.3.1.86, 1.3.1.-). Catalysed by fatty acid synthase subunit beta, fungi type: FPOAC1_008361; mitochondrial enoyl-[acyl-carrier protein] reductase / trans-2-enoyl-CoA reductase: FPOAC1_004630.
25. Tetradecanoyl-[acp] + Malonyl-[acyl-carrier protein] => 3-Oxohexadecanoyl-[acp]. Tetradecanoyl-[acp] + Malonyl-[acyl-carrier protein] <=> 3-Oxohexadecanoyl-[acp] + CO2 + Acyl-carrier protein (R04968, EC 2.3.1.179, 2.3.1.86). Catalysed by fatty acid synthase subunit alpha, fungi type: FPOAC1_008362, FpAPS5; 3-oxoacyl-[acyl-carrier-protein] synthase II: FPOAC1_011001.
26. 3-Oxohexadecanoyl-[acp] => (3R)-3-Hydroxypalmitoyl-[acyl-carrier protein]. (3R)-3-Hydroxypalmitoyl-[acyl-carrier protein] + NADP+ <=> 3-Oxohexadecanoyl-[acp] + NADPH + H+ (R04543, EC 1.1.1.100, 2.3.1.86, 1.1.1.-). Catalysed by 3-oxoacyl-[acyl-carrier protein] reductase: FPOAC1_003558, FPOAC1_005824, FPOAC1_006480, FPOAC1_009967, FPOAC1_010141, FPOAC1_012537; fatty acid synthase subunit alpha, fungi type: FPOAC1_008362, FpAPS5; carbonyl reductase 4 / 3-oxoacyl-[acyl-carrier protein] reductase beta subunit: FPOAC1_008994.
27. (3R)-3-Hydroxypalmitoyl-[acyl-carrier protein] => trans-Hexadec-2-enoyl-[acp]. (3R)-3-Hydroxypalmitoyl-[acyl-carrier protein] <=> trans-Hexadec-2-enoyl-[acp] + H2O (R04544, EC 2.3.1.86). Catalysed by fatty acid synthase subunit beta, fungi type: FPOAC1_008361.
28. trans-Hexadec-2-enoyl-[acp] => Hexadecanoyl-[acp]. Hexadecanoyl-[acp] + NADP+ <=> trans-Hexadec-2-enoyl-[acp] + NADPH + H+ (R04970, EC 2.3.1.86, 1.3.1.-). Catalysed by fatty acid synthase subunit beta, fungi type: FPOAC1_008361; mitochondrial enoyl-[acyl-carrier protein] reductase / trans-2-enoyl-CoA reductase: FPOAC1_004630.

beta-Oxidation (module M00087, complete in this genome):
1. Palmitoyl-CoA => trans-Hexadec-2-enoyl-CoA. Palmitoyl-CoA + FAD <=> trans-Hexadec-2-enoyl-CoA + FADH2 (R01279, EC 1.3.3.6, 1.3.8.7). Catalysed by acyl-CoA oxidase: FPOAC1_002417; acyl-CoA dehydrogenase: FPOAC1_008559, FPOAC1_009695, FPOAC1_013112.
2. trans-Hexadec-2-enoyl-CoA <=> (S)-3-Hydroxyhexadecanoyl-CoA. (S)-3-Hydroxyhexadecanoyl-CoA <=> trans-Hexadec-2-enoyl-CoA + H2O (R04738, EC 4.2.1.17). Catalysed by enoyl-CoA hydratase: FPOAC1_005605, FPOAC1_007475, FPOAC1_011067.
3. (S)-3-Hydroxyhexadecanoyl-CoA <=> 3-Oxopalmitoyl-CoA. (S)-3-Hydroxyhexadecanoyl-CoA + NAD+ <=> 3-Oxopalmitoyl-CoA + NADH + H+ (R04737, EC 1.1.1.35). Catalysed by 3-hydroxyacyl-CoA dehydrogenase: FPOAC1_002117, FPOAC1_005933.
4. 3-Oxopalmitoyl-CoA <=> Tetradecanoyl-CoA + Acetyl-CoA. Tetradecanoyl-CoA + Acetyl-CoA <=> CoA + 3-Oxopalmitoyl-CoA (R03991, EC 2.3.1.16). Catalysed by acetyl-CoA acyltransferase 1: FPOAC1_004352, FPOAC1_006700, FPOAC1_012157.
5. Tetradecanoyl-CoA => trans-Tetradec-2-enoyl-CoA. Tetradecanoyl-CoA + FAD <=> trans-Tetradec-2-enoyl-CoA + FADH2 (R03990, EC 1.3.3.6, 1.3.8.7). Catalysed by acyl-CoA oxidase: FPOAC1_002417; acyl-CoA dehydrogenase: FPOAC1_008559, FPOAC1_009695, FPOAC1_013112.
6. trans-Tetradec-2-enoyl-CoA <=> (S)-3-Hydroxytetradecanoyl-CoA. (S)-3-Hydroxytetradecanoyl-CoA <=> trans-Tetradec-2-enoyl-CoA + H2O (R04740, EC 4.2.1.17). Catalysed by enoyl-CoA hydratase: FPOAC1_005605, FPOAC1_007475, FPOAC1_011067.
7. (S)-3-Hydroxytetradecanoyl-CoA <=> 3-Oxotetradecanoyl-CoA. (S)-3-Hydroxytetradecanoyl-CoA + NAD+ <=> 3-Oxotetradecanoyl-CoA + NADH (R04739, EC 1.1.1.35). Catalysed by 3-hydroxyacyl-CoA dehydrogenase: FPOAC1_002117, FPOAC1_005933.
8. 3-Oxotetradecanoyl-CoA <=> Lauroyl-CoA + Acetyl-CoA. Lauroyl-CoA + Acetyl-CoA <=> CoA + 3-Oxotetradecanoyl-CoA (R03858, EC 2.3.1.16). Catalysed by acetyl-CoA acyltransferase 1: FPOAC1_004352, FPOAC1_006700, FPOAC1_012157.
9. Lauroyl-CoA => 2-trans-Dodecenoyl-CoA. Lauroyl-CoA + FAD <=> 2-trans-Dodecenoyl-CoA + FADH2 (R03857, EC 1.3.3.6, 1.3.8.7). Catalysed by acyl-CoA oxidase: FPOAC1_002417; acyl-CoA dehydrogenase: FPOAC1_008559, FPOAC1_009695, FPOAC1_013112.
10. 2-trans-Dodecenoyl-CoA <=> (S)-3-Hydroxydodecanoyl-CoA. (S)-3-Hydroxydodecanoyl-CoA <=> 2-trans-Dodecenoyl-CoA + H2O (R04170, EC 4.2.1.17). Catalysed by enoyl-CoA hydratase: FPOAC1_005605, FPOAC1_007475, FPOAC1_011067.
11. (S)-3-Hydroxydodecanoyl-CoA <=> 3-Oxododecanoyl-CoA. (S)-3-Hydroxydodecanoyl-CoA + NAD+ <=> 3-Oxododecanoyl-CoA + NADH + H+ (R04741, EC 1.1.1.35). Catalysed by 3-hydroxyacyl-CoA dehydrogenase: FPOAC1_002117, FPOAC1_005933.
12. 3-Oxododecanoyl-CoA <=> Decanoyl-CoA + Acetyl-CoA. Decanoyl-CoA + Acetyl-CoA <=> CoA + 3-Oxododecanoyl-CoA (R04742, EC 2.3.1.16). Catalysed by acetyl-CoA acyltransferase 1: FPOAC1_004352, FPOAC1_006700, FPOAC1_012157.
13. Decanoyl-CoA => trans-Dec-2-enoyl-CoA. Decanoyl-CoA + FAD <=> trans-Dec-2-enoyl-CoA + FADH2 (R04754, EC 1.3.3.6, 1.3.8.7). Catalysed by acyl-CoA oxidase: FPOAC1_002417; acyl-CoA dehydrogenase: FPOAC1_008559, FPOAC1_009695, FPOAC1_013112.
14. trans-Dec-2-enoyl-CoA <=> (S)-Hydroxydecanoyl-CoA. (S)-Hydroxydecanoyl-CoA <=> trans-Dec-2-enoyl-CoA + H2O (R04744, EC 4.2.1.17). Catalysed by enoyl-CoA hydratase: FPOAC1_005605, FPOAC1_007475, FPOAC1_011067.
15. (S)-Hydroxydecanoyl-CoA <=> 3-Oxodecanoyl-CoA. (S)-Hydroxydecanoyl-CoA + NAD+ <=> 3-Oxodecanoyl-CoA + NADH + H+ (R04743, EC 1.1.1.35). Catalysed by 3-hydroxyacyl-CoA dehydrogenase: FPOAC1_002117, FPOAC1_005933.
16. 3-Oxodecanoyl-CoA <=> Octanoyl-CoA + Acetyl-CoA. Octanoyl-CoA + Acetyl-CoA <=> CoA + 3-Oxodecanoyl-CoA (R03778, EC 2.3.1.16). Catalysed by acetyl-CoA acyltransferase 1: FPOAC1_004352, FPOAC1_006700, FPOAC1_012157.
17. Octanoyl-CoA => trans-Oct-2-enoyl-CoA. Octanoyl-CoA + FAD <=> trans-Oct-2-enoyl-CoA + FADH2 (R03777, EC 1.3.3.6, 1.3.8.7). Catalysed by acyl-CoA oxidase: FPOAC1_002417; acyl-CoA dehydrogenase: FPOAC1_008559, FPOAC1_009695, FPOAC1_013112.
18. trans-Oct-2-enoyl-CoA <=> (S)-3-Hydroxyoctanoyl-CoA. (S)-3-Hydroxyoctanoyl-CoA <=> trans-Oct-2-enoyl-CoA + H2O (R04746, EC 4.2.1.17). Catalysed by enoyl-CoA hydratase: FPOAC1_005605, FPOAC1_007475, FPOAC1_011067.
19. (S)-3-Hydroxyoctanoyl-CoA <=> 3-Oxooctanoyl-CoA. (S)-3-Hydroxyoctanoyl-CoA + NAD+ <=> 3-Oxooctanoyl-CoA + NADH + H+ (R04745, EC 1.1.1.35). Catalysed by 3-hydroxyacyl-CoA dehydrogenase: FPOAC1_002117, FPOAC1_005933.
20. 3-Oxooctanoyl-CoA <=> Hexanoyl-CoA + Acetyl-CoA. Hexanoyl-CoA + Acetyl-CoA <=> CoA + 3-Oxooctanoyl-CoA (R04747, EC 2.3.1.16). Catalysed by acetyl-CoA acyltransferase 1: FPOAC1_004352, FPOAC1_006700, FPOAC1_012157.
21. Hexanoyl-CoA => trans-Hex-2-enoyl-CoA. Hexanoyl-CoA + FAD <=> trans-Hex-2-enoyl-CoA + FADH2 (R04751, EC 1.3.3.6, 1.3.8.5, 1.3.8.7). Catalysed by acyl-CoA oxidase: FPOAC1_002417; acyl-CoA dehydrogenase: FPOAC1_008559, FPOAC1_009695, FPOAC1_013112; short-chain 2-methylacyl-CoA dehydrogenase: FPOAC1_011988.
22. trans-Hex-2-enoyl-CoA <=> (S)-Hydroxyhexanoyl-CoA. (S)-Hydroxyhexanoyl-CoA <=> trans-Hex-2-enoyl-CoA + H2O (R04749, EC 4.2.1.17). Catalysed by enoyl-CoA hydratase: FPOAC1_005605, FPOAC1_007475, FPOAC1_011067.
23. (S)-Hydroxyhexanoyl-CoA <=> 3-Oxohexanoyl-CoA. (S)-Hydroxyhexanoyl-CoA + NAD+ <=> 3-Oxohexanoyl-CoA + NADH + H+ (R04748, EC 1.1.1.35). Catalysed by 3-hydroxyacyl-CoA dehydrogenase: FPOAC1_002117, FPOAC1_005933.
24. 3-Oxohexanoyl-CoA <=> Butanoyl-CoA + Acetyl-CoA. Acetyl-CoA + Butanoyl-CoA <=> CoA + 3-Oxohexanoyl-CoA (R01177, EC 2.3.1.16, 2.3.1.9). Catalysed by acetyl-CoA C-acetyltransferase: FPOAC1_008611, ERG10 (FPOAC1_012371); acetyl-CoA acyltransferase 1: FPOAC1_004352, FPOAC1_006700, FPOAC1_012157.
25. Butanoyl-CoA <=> Crotonoyl-CoA. Butanoyl-CoA + FAD <=> FADH2 + Crotonoyl-CoA (R01175, EC 1.3.3.6, 1.3.8.7). Catalysed by acyl-CoA oxidase: FPOAC1_002417; acyl-CoA dehydrogenase: FPOAC1_008559, FPOAC1_009695, FPOAC1_013112; short-chain 2-methylacyl-CoA dehydrogenase: FPOAC1_011988.
26. Crotonoyl-CoA <=> (S)-3-Hydroxybutanoyl-CoA. (S)-3-Hydroxybutanoyl-CoA <=> Crotonoyl-CoA + H2O (R03026, EC 4.2.1.17). Catalysed by enoyl-CoA hydratase: FPOAC1_005605, FPOAC1_007475, FPOAC1_011067.
27. (S)-3-Hydroxybutanoyl-CoA <=> Acetoacetyl-CoA. (S)-3-Hydroxybutanoyl-CoA + NAD+ <=> Acetoacetyl-CoA + NADH + H+ (R01975, EC 1.1.1.35). Catalysed by 3-hydroxyacyl-CoA dehydrogenase: FPOAC1_002117, FPOAC1_005933.
28. Acetoacetyl-CoA <=> Acetyl-CoA. 2 Acetyl-CoA <=> CoA + Acetoacetyl-CoA (R00238, EC 2.3.1.16, 2.3.1.9). Catalysed by acetyl-CoA C-acetyltransferase: FPOAC1_008611, ERG10; acetyl-CoA acyltransferase 1: FPOAC1_004352, FPOAC1_006700, FPOAC1_012157.

Fatty acid biosynthesis, initiation (module M00082, complete in this genome):
1. Acetyl-CoA => Malonyl-CoA. ATP + Acetyl-CoA + HCO3- <=> ADP + Orthophosphate + Malonyl-CoA (R00742, EC 6.4.1.2). Catalysed by acetyl-CoA carboxylase / biotin carboxylase 1: ACC1 (FPOAC1_010287).
2. Malonyl-CoA => Malonyl-[acyl-carrier protein]. Malonyl-CoA + Acyl-carrier protein <=> CoA + Malonyl-[acyl-carrier protein] (R01626, EC 2.3.1.39, 2.3.1.86). Catalysed by [acyl-carrier-protein] S-malonyltransferase: FPOAC1_003040; fatty acid synthase subunit beta, fungi type: FPOAC1_008361.
3. From the substrate of step 1: Acetyl-CoA => Acetyl-[acyl-carrier protein]. Acetyl-CoA + Acyl-carrier protein <=> CoA + Acetyl-[acyl-carrier protein] (R01624, EC 2.3.1.86). Catalysed by fatty acid synthase subunit beta, fungi type: FPOAC1_008361.
4. Acetyl-[acyl-carrier protein] + Malonyl-[acyl-carrier protein] => Acetoacetyl-[acp]. Reaction R04355 (FPOAC1_008362, FpAPS5, FPOAC1_011001), as in step 1 of module M00083.

Fatty acid elongation in mitochondria (module M00085, partly present):
1. Acyl-CoA + Acetyl-CoA => 3-Oxoacyl-CoA. Reaction R00391. No gene is listed for this step.
2. 3-Oxoacyl-CoA => (3S)-3-Hydroxyacyl-CoA. (3S)-3-Hydroxyacyl-CoA + NAD+ <=> 3-Oxoacyl-CoA + NADH + H+ (R01778, EC 1.1.1.35). Catalysed by 3-hydroxyacyl-CoA dehydrogenase: FPOAC1_002117, FPOAC1_005933.
3. (3S)-3-Hydroxyacyl-CoA => trans-2,3-Dehydroacyl-CoA. (3S)-3-Hydroxyacyl-CoA <=> trans-2,3-Dehydroacyl-CoA + H2O (R02685, EC 4.2.1.17). Catalysed by enoyl-CoA hydratase: FPOAC1_005605, FPOAC1_007475, FPOAC1_011067.
4. trans-2,3-Dehydroacyl-CoA => Acyl-CoA. Acyl-CoA + NADP+ <=> trans-2,3-Dehydroacyl-CoA + NADPH + H+ (R07162, EC 1.3.1.38). Catalysed by mitochondrial enoyl-[acyl-carrier protein] reductase / trans-2-enoyl-CoA reductase: FPOAC1_004630.
5. From the substrate of step 1: Butanoyl-CoA + Acetyl-CoA <=> 3-Oxohexanoyl-CoA. Reaction R01177 (FPOAC1_008611, ERG10, FPOAC1_004352, FPOAC1_006700, FPOAC1_012157), as in step 24 of module M00087.
6. 3-Oxohexanoyl-CoA <=> (S)-Hydroxyhexanoyl-CoA. Reaction R04748 (FPOAC1_002117, FPOAC1_005933), as in step 23 of module M00087.
7. (S)-Hydroxyhexanoyl-CoA <=> trans-Hex-2-enoyl-CoA. Reaction R04749 (FPOAC1_005605, FPOAC1_007475, FPOAC1_011067), as in step 22 of module M00087.
8. trans-Hex-2-enoyl-CoA => Hexanoyl-CoA. trans-Hex-2-enoyl-CoA + NADPH + H+ <=> Hexanoyl-CoA + NADP+ (R06985, EC 1.3.1.38). Catalysed by mitochondrial enoyl-[acyl-carrier protein] reductase / trans-2-enoyl-CoA reductase: FPOAC1_004630.
9. Hexanoyl-CoA + Acetyl-CoA <=> 3-Oxooctanoyl-CoA. Reaction R04747 (FPOAC1_004352, FPOAC1_006700, FPOAC1_012157), as in step 20 of module M00087.
10. 3-Oxooctanoyl-CoA <=> (S)-3-Hydroxyoctanoyl-CoA. Reaction R04745 (FPOAC1_002117, FPOAC1_005933), as in step 19 of module M00087.
11. (S)-3-Hydroxyoctanoyl-CoA <=> trans-Oct-2-enoyl-CoA. Reaction R04746 (FPOAC1_005605, FPOAC1_007475, FPOAC1_011067), as in step 18 of module M00087.
12. trans-Oct-2-enoyl-CoA => Octanoyl-CoA. Octanoyl-CoA + NADP+ <=> trans-Oct-2-enoyl-CoA + NADPH + H+ (R03776, EC 1.3.1.38). Catalysed by mitochondrial enoyl-[acyl-carrier protein] reductase / trans-2-enoyl-CoA reductase: FPOAC1_004630.
13. Octanoyl-CoA + Acetyl-CoA <=> 3-Oxodecanoyl-CoA. Reaction R03778 (FPOAC1_004352, FPOAC1_006700, FPOAC1_012157), as in step 16 of module M00087.
14. 3-Oxodecanoyl-CoA <=> (S)-Hydroxydecanoyl-CoA. Reaction R04743 (FPOAC1_002117, FPOAC1_005933), as in step 15 of module M00087.
15. (S)-Hydroxydecanoyl-CoA <=> trans-Dec-2-enoyl-CoA. Reaction R04744 (FPOAC1_005605, FPOAC1_007475, FPOAC1_011067), as in step 14 of module M00087.
16. trans-Dec-2-enoyl-CoA => Decanoyl-CoA. Decanoyl-CoA + NADP+ <=> trans-Dec-2-enoyl-CoA + NADPH + H+ (R04753, EC 1.3.1.38). Catalysed by mitochondrial enoyl-[acyl-carrier protein] reductase / trans-2-enoyl-CoA reductase: FPOAC1_004630.
17. Decanoyl-CoA + Acetyl-CoA <=> 3-Oxododecanoyl-CoA. Reaction R04742 (FPOAC1_004352, FPOAC1_006700, FPOAC1_012157), as in step 12 of module M00087.
18. 3-Oxododecanoyl-CoA <=> (S)-3-Hydroxydodecanoyl-CoA. Reaction R04741 (FPOAC1_002117, FPOAC1_005933), as in step 11 of module M00087.
19. (S)-3-Hydroxydodecanoyl-CoA <=> 2-trans-Dodecenoyl-CoA. Reaction R04170 (FPOAC1_005605, FPOAC1_007475, FPOAC1_011067), as in step 10 of module M00087.
20. 2-trans-Dodecenoyl-CoA => Lauroyl-CoA. Lauroyl-CoA + NADP+ <=> 2-trans-Dodecenoyl-CoA + NADPH + H+ (R03856, EC 1.3.1.38). Catalysed by mitochondrial enoyl-[acyl-carrier protein] reductase / trans-2-enoyl-CoA reductase: FPOAC1_004630.
21. Lauroyl-CoA + Acetyl-CoA <=> 3-Oxotetradecanoyl-CoA. Reaction R03858 (FPOAC1_004352, FPOAC1_006700, FPOAC1_012157), as in step 8 of module M00087.
22. 3-Oxotetradecanoyl-CoA <=> (S)-3-Hydroxytetradecanoyl-CoA. Reaction R04739 (FPOAC1_002117, FPOAC1_005933), as in step 7 of module M00087.
23. (S)-3-Hydroxytetradecanoyl-CoA <=> trans-Tetradec-2-enoyl-CoA. Reaction R04740 (FPOAC1_005605, FPOAC1_007475, FPOAC1_011067), as in step 6 of module M00087.
24. trans-Tetradec-2-enoyl-CoA => Tetradecanoyl-CoA. Tetradecanoyl-CoA + NADP+ <=> trans-Tetradec-2-enoyl-CoA + NADPH + H+ (R03989, EC 1.3.1.38). Catalysed by mitochondrial enoyl-[acyl-carrier protein] reductase / trans-2-enoyl-CoA reductase: FPOAC1_004630.
25. Tetradecanoyl-CoA + Acetyl-CoA <=> 3-Oxopalmitoyl-CoA. Reaction R03991 (FPOAC1_004352, FPOAC1_006700, FPOAC1_012157), as in step 4 of module M00087.
26. 3-Oxopalmitoyl-CoA <=> (S)-3-Hydroxyhexadecanoyl-CoA. Reaction R04737 (FPOAC1_002117, FPOAC1_005933), as in step 3 of module M00087.
27. (S)-3-Hydroxyhexadecanoyl-CoA <=> trans-Hexadec-2-enoyl-CoA. Reaction R04738 (FPOAC1_005605, FPOAC1_007475, FPOAC1_011067), as in step 2 of module M00087.
28. trans-Hexadec-2-enoyl-CoA => Palmitoyl-CoA. Palmitoyl-CoA + NADP+ <=> trans-Hexadec-2-enoyl-CoA + NADPH + H+ (R01278, EC 1.3.1.38). Catalysed by mitochondrial enoyl-[acyl-carrier protein] reductase / trans-2-enoyl-CoA reductase: FPOAC1_004630.

beta-Oxidation, peroxisome, VLCFA (module M00861, partly present):
1. (6Z,9Z,12Z,15Z,18Z,21Z)-Tetracosahexaenoyl-CoA => (2E,6Z,9Z,12Z,15Z,18Z,21Z)-Tetracosaheptaenoyl-CoA. (6Z,9Z,12Z,15Z,18Z,21Z)-Tetracosahexaenoyl-CoA + Oxygen <=> (2E,6Z,9Z,12Z,15Z,18Z,21Z)-Tetracosaheptaenoyl-CoA + Hydrogen peroxide (R07934, EC 1.3.3.6). Catalysed by acyl-CoA oxidase: FPOAC1_002417.
2. (2E,6Z,9Z,12Z,15Z,18Z,21Z)-Tetracosaheptaenoyl-CoA => (3R,6Z,9Z,12Z,15Z,18Z,21Z)-3-Hydroxytetracosahexaenoyl-CoA. Reaction R07935. No gene is listed for this step.
3. (3R,6Z,9Z,12Z,15Z,18Z,21Z)-3-Hydroxytetracosahexaenoyl-CoA => (6Z,9Z,12Z,15Z,18Z,21Z)-3-Oxotetracosahexaenoyl-CoA. Reaction R07936. No gene is listed for this step.
4. (6Z,9Z,12Z,15Z,18Z,21Z)-3-Oxotetracosahexaenoyl-CoA => (4Z,7Z,10Z,13Z,16Z,19Z)-Docosahexaenoyl-CoA. (4Z,7Z,10Z,13Z,16Z,19Z)-Docosahexaenoyl-CoA + Acetyl-CoA <=> CoA + (6Z,9Z,12Z,15Z,18Z,21Z)-3-Oxotetracosahexaenoyl-CoA (R07937, EC 2.3.1.16, 2.3.1.176). Catalysed by acetyl-CoA acyltransferase 1: FPOAC1_004352, FPOAC1_006700, FPOAC1_012157; sterol carrier protein 2: FPOAC1_009583.
5. New starting compound: (6Z,9Z,12Z,15Z,18Z)-Tetracosapentaenoyl-CoA => (2E,6Z,9Z,12Z,15Z,18Z)-Tetracosahexaenoyl-CoA. (6Z,9Z,12Z,15Z,18Z)-Tetracosapentaenoyl-CoA + Oxygen <=> (2E,6Z,9Z,12Z,15Z,18Z)-Tetracosahexaenoyl-CoA + Hydrogen peroxide (R07950, EC 1.3.3.6). Catalysed by acyl-CoA oxidase: FPOAC1_002417.
6. (2E,6Z,9Z,12Z,15Z,18Z)-Tetracosahexaenoyl-CoA => (3R,6Z,9Z,12Z,15Z,18Z)-3-Hydroxytetracosapentaenoyl-CoA. Reaction R07951. No gene is listed for this step.
7. (3R,6Z,9Z,12Z,15Z,18Z)-3-Hydroxytetracosapentaenoyl-CoA => (6Z,9Z,12Z,15Z,18Z)-3-Oxotetracosapentaenoyl-CoA. Reaction R07952. No gene is listed for this step.
8. (6Z,9Z,12Z,15Z,18Z)-3-Oxotetracosapentaenoyl-CoA => (4Z,7Z,10Z,13Z,16Z)-Docosapentaenoyl-CoA. (4Z,7Z,10Z,13Z,16Z)-Docosapentaenoyl-CoA + Acetyl-CoA <=> CoA + (6Z,9Z,12Z,15Z,18Z)-3-Oxotetracosapentaenoyl-CoA (R07953, EC 2.3.1.16, 2.3.1.176). Catalysed by acetyl-CoA acyltransferase 1: FPOAC1_004352, FPOAC1_006700, FPOAC1_012157; sterol carrier protein 2: FPOAC1_009583.

Further reactions:
* Hexadecanoic acid => Palmitoyl-CoA. ATP + Hexadecanoic acid + CoA <=> AMP + Palmitoyl-CoA + Diphosphate (R01280, EC 6.2.1.3). Catalysed by long-chain-fatty-acid---CoA ligase: FPOAC1_001526, FPOAC1_004660, FPOAC1_005736.
* Hexadecanoyl-[acp] => 3-Oxostearoyl-[acp]. Hexadecanoyl-[acp] + Malonyl-[acyl-carrier protein] <=> 3-Oxostearoyl-[acp] + Acyl-carrier protein + CO2 (R07762, EC 2.3.1.179, 2.3.1.199). Catalysed by 3-oxoacyl-[acyl-carrier-protein] synthase II: FPOAC1_011001; fatty acid elongase 3: FPOAC1_011134.
* 3-Oxostearoyl-[acp] => (3R)-3-Hydroxyoctadecanoyl-[acyl-carrier protein]. 3-Oxostearoyl-[acp] + NADPH + H+ <=> (3R)-3-Hydroxyoctadecanoyl-[acyl-carrier protein] + NADP+ (R07763, EC 1.1.1.100). Catalysed by 3-oxoacyl-[acyl-carrier protein] reductase: FPOAC1_003558, FPOAC1_005824, FPOAC1_006480, FPOAC1_009967, FPOAC1_010141, FPOAC1_012537.
* Hexadecanoyl-[acp] => Palmitoyl-CoA. Hexadecanoyl-[acp] + CoA <=> Palmitoyl-CoA + Acyl-carrier protein (R10700, EC 2.3.1.86). Catalysed by fatty acid synthase subunit beta, fungi type: FPOAC1_008361.
* Palmitoyl-CoA => Hexadecanoic acid. Palmitoyl-CoA + H2O <=> CoA + Hexadecanoic acid (R01274, EC 3.1.2.22). Catalysed by palmitoyl-protein thioesterase: FPOAC1_007867.
* Palmitoyl-CoA => 3-Oxostearoyl-CoA. Malonyl-CoA + Palmitoyl-CoA <=> 3-Oxostearoyl-CoA + CoA + CO2 (R07758, EC 2.3.1.199). Catalysed by fatty acid elongase 3: FPOAC1_011134.
* 3-Oxostearoyl-CoA => 3-Hydroxyoctadecanoyl-CoA. 3-Oxostearoyl-CoA + NADPH + H+ <=> 3-Hydroxyoctadecanoyl-CoA + NADP+ (R07759, EC 1.1.1.330). Catalysed by 17beta-estradiol 17-dehydrogenase / very-long-chain 3-oxoacyl-CoA reductase: FPOAC1_007982.
* 3-Hydroxyoctadecanoyl-CoA => (2E)-Octadecenoyl-CoA. 3-Hydroxyoctadecanoyl-CoA <=> (2E)-Octadecenoyl-CoA + H2O (R07760, EC 4.2.1.134). Catalysed by very-long-chain (3R)-3-hydroxyacyl-CoA dehydratase: FPOAC1_007754, FPOAC1_011085.
* (2E)-Octadecenoyl-CoA => Stearoyl-CoA. (2E)-Octadecenoyl-CoA + NADPH + H+ <=> Stearoyl-CoA + NADP+ (R07761, EC 1.3.1.93). Catalysed by very-long-chain enoyl-CoA reductase: FPOAC1_000655.
* Links Stearoyl-CoA and Oleoyl-CoA. Stearoyl-CoA + 2 Ferrocytochrome b5 + Oxygen + 2 H+ <=> Oleoyl-CoA + 2 Ferricytochrome b5 + 2 H2O (R02222, EC 1.14.19.1). Catalysed by stearoyl-CoA desaturase (Delta-9 desaturase): OLE1 (FPOAC1_009169).
* Links Oleoyl-CoA and Linoleoyl-CoA. Oleoyl-CoA + 2 Ferrocytochrome b5 + Oxygen + 2 H+ <=> Linoleoyl-CoA + 2 Ferricytochrome b5 + 2 H2O (R11043, EC 1.14.19.6). Catalysed by omega-6 fatty acid desaturase / acyl-lipid omega-6 desaturase (Delta-12 desaturase): FAH12 (FPOAC1_008748).
* Linoleoyl-CoA => (9Z,12Z,15Z)-Octadecatrienoyl-CoA. Linoleoyl-CoA + 2 Ferrocytochrome b5 + Oxygen + 2 H+ <=> (9Z,12Z,15Z)-Octadecatrienoyl-CoA + 2 Ferricytochrome b5 + 2 H2O (R12205, EC 1.14.19.-). Catalysed by bifunctional Delta-12/omega-3 fatty acid desaturase: FPOAC1_007204, FPOAC1_007328, FPOAC1_011680, FPOAC1_013164, FPOAC1_013185, FPOAC1_013410, FPOAC1_013533, FPOAC1_013653, FPOAC1_013914, FPOAC1_013916.
* Malonate => Malonyl-CoA. ATP + Malonate + CoA <=> AMP + Diphosphate + Malonyl-CoA (R12300, EC 6.2.1.76, 6.2.1.-). Catalysed by malonyl-CoA/methylmalonyl-CoA synthetase: FPOAC1_000298, FPOAC1_008340, FPOAC1_011588.

Modules complete in this genome:
* beta-Oxidation, acyl-CoA synthesis (M00086)
* Fatty acid elongation in endoplasmic reticulum (M00415)
* Fatty acid biosynthesis, initiation (M00082)
* Fatty acid biosynthesis, elongation (M00083)
* beta-Oxidation (M00087)
